One subsystem of Recon3_3 (opencobra/COBRA.papers), a genome-scale metabolic model of Homo sapiens: 2583 reactions and 273 genes (part 20 of 20).
The model file names no subsystems; reactions are grouped by the subsystem or pathway that their identifiers have in BiGG, VMH, KEGG or MetaCyc, so a group may be only a fragment of its pathway.

- H2O [cytosol] + ATP [cytosol] + 1-Docosahexenoylglycerophosphocholine (Delta 4, 7, 10, 13, 16, 19), Sn1-Lpc (22:6) [cytosol] -> H+ [cytosol] + ADP [cytosol] + Orthophosphate [cytosol] + 1-Docosahexenoylglycerophosphocholine (Delta 4, 7, 10, 13, 16, 19), Sn1-Lpc (22:6) [extracellular space]. Transport of 1-Docosahexenoylglycerophosphocholine (Delta 4, 7, 10, 13, 16, 19), Sn1-Lpc (22:6) (EC 3.6.3.44, 3.6.3.1), encoded by ABCB4 or ABCA1 or ATP8B1 or ATP8B2 or ATP10A. PMID 9070263, 11355874, 25947375.
- 1-Docosahexenoylglycerophosphocholine (Delta 4, 7, 10, 13, 16, 19), Sn1-Lpc (22:6) [extracellular space] -> 1-Docosahexenoylglycerophosphocholine (Delta 4, 7, 10, 13, 16, 19), Sn1-Lpc (22:6) [cytosol]. Transport of 1-Docosahexenoylglycerophosphocholine (Delta 4, 7, 10, 13, 16, 19), Sn1-Lpc (22:6), Vescicular (EC 3.6.3.44, 3.6.3.1), no gene assigned. PMID 10856719. vescicular transport of phospholipids into the cell
- H2O [cytosol] + ATP [cytosol] + 2-Linoleoylglycerophosphocholine [cytosol] -> H+ [cytosol] + ADP [cytosol] + Orthophosphate [cytosol] + 2-Linoleoylglycerophosphocholine [extracellular space]. Transport of 2-Linoleoylglycerophosphocholine (EC 3.6.3.44, 3.6.3.1), encoded by ABCB4 or ABCA1 or ATP8B1 or ATP8B2 or ATP10A. PMID 9070263, 11355874, 25947375.
- 2-Linoleoylglycerophosphocholine [extracellular space] -> 2-Linoleoylglycerophosphocholine [cytosol]. Transport of 2-Linoleoylglycerophosphocholine, Vescicular, no gene assigned. PMID 10856719. vescicular transport of phospholipids into the cell
- H2O [cytosol] + ATP [cytosol] + 2-Oleoylglycerophosphocholine [cytosol] -> H+ [cytosol] + ADP [cytosol] + Orthophosphate [cytosol] + 2-Oleoylglycerophosphocholine [extracellular space]. Transport of 2-Oleoylglycerophosphocholine (EC 3.6.3.44, 3.6.3.1), encoded by ABCB4 or ABCA1 or ATP8B1 or ATP8B2 or ATP10A. PMID 9070263, 11355874, 25947375.
- 2-Oleoylglycerophosphocholine [extracellular space] -> 2-Oleoylglycerophosphocholine [cytosol]. Transport of 2-Oleoylglycerophosphocholine, Vescicular, no gene assigned. PMID 10856719. vescicular transport of phospholipids into the cell
- H2O [cytosol] + ATP [cytosol] + 2-Stearoylglycerophosphocholine [cytosol] -> H+ [cytosol] + ADP [cytosol] + Orthophosphate [cytosol] + 2-Stearoylglycerophosphocholine [extracellular space]. Transport of 2-Stearoylglycerophosphocholine (EC 3.6.3.44, 3.6.3.1), encoded by ABCB4 or ABCA1 or ATP8B1 or ATP8B2 or ATP10A. PMID 9070263, 11355874, 25947375.
- 2-Stearoylglycerophosphocholine [extracellular space] -> 2-Stearoylglycerophosphocholine [cytosol]. Transport of 2-Stearoylglycerophosphocholine, Vescicular, no gene assigned. PMID 10856719. vescicular transport of phospholipids into the cell
- H2O [cytosol] + ATP [cytosol] + 1-Arachidonoyl-Glycero-3-Phosphocholine [cytosol] -> H+ [cytosol] + ADP [cytosol] + Orthophosphate [cytosol] + 1-Arachidonoyl-Glycero-3-Phosphocholine [extracellular space]. Transport of 1-Arachidonoyl-Glycero-3-Phosphocholine (EC 3.6.3.44, 3.6.3.1), encoded by ABCB4 or ABCA1 or ATP8B1 or ATP8B2 or ATP10A. PMID 9070263, 11355874, 25947375.
- 1-Arachidonoyl-Glycero-3-Phosphocholine [extracellular space] -> 1-Arachidonoyl-Glycero-3-Phosphocholine [cytosol]. Transport of 1-Arachidonoyl-Glycero-3-Phosphocholine, Vescicular, no gene assigned. PMID 10856719. vescicular transport of phospholipids into the cell
- H2O [cytosol] + ATP [cytosol] + 1-Docosahexaenoylglycerophosphocholine [cytosol] -> H+ [cytosol] + ADP [cytosol] + Orthophosphate [cytosol] + 1-Docosahexaenoylglycerophosphocholine [extracellular space]. Transport of 1-Docosahexaenoylglycerophosphocholine (EC 3.6.3.44, 3.6.3.1), encoded by ABCB4 or ABCA1 or ATP8B1 or ATP8B2 or ATP10A. PMID 9070263, 11355874, 25947375.
- 1-Docosahexaenoylglycerophosphocholine [extracellular space] -> 1-Docosahexaenoylglycerophosphocholine [cytosol]. Transport of 1-Docosahexaenoylglycerophosphocholine, Vescicular, no gene assigned. PMID 10856719. vescicular transport of phospholipids into the cell
- H2O [cytosol] + ATP [cytosol] + 1-Eicosadienoylglycerophosphocholine (Delta 11,14) [cytosol] -> H+ [cytosol] + ADP [cytosol] + Orthophosphate [cytosol] + 1-Eicosadienoylglycerophosphocholine (Delta 11,14) [extracellular space]. Transport of 1-Eicosadienoylglycerophosphocholine (Delta 11, 14) (EC 3.6.3.44, 3.6.3.1), encoded by ABCB4 or ABCA1 or ATP8B1 or ATP8B2 or ATP10A. PMID 9070263, 11355874, 25947375.
- 1-Eicosadienoylglycerophosphocholine (Delta 11,14) [extracellular space] -> 1-Eicosadienoylglycerophosphocholine (Delta 11,14) [cytosol]. Transport of 1-Eicosadienoylglycerophosphocholine (Delta 11, 14), Vescicular, no gene assigned. PMID 10856719. vescicular transport of phospholipids into the cell
- H2O [cytosol] + ATP [cytosol] + 1-Eicosatrienoylglycerophosphocholine (Delta 11, 14, 17) [cytosol] -> H+ [cytosol] + ADP [cytosol] + Orthophosphate [cytosol] + 1-Eicosatrienoylglycerophosphocholine (Delta 11, 14, 17) [extracellular space]. Transport of 1-Eicosatrienoylglycerophosphocholine (Delta 11, 14, 17) (EC 3.6.3.44, 3.6.3.1), encoded by ABCB4 or ABCA1 or ATP8B1 or ATP8B2 or ATP10A. PMID 9070263, 11355874, 25947375.
- 1-Eicosatrienoylglycerophosphocholine (Delta 11, 14, 17) [extracellular space] -> 1-Eicosatrienoylglycerophosphocholine (Delta 11, 14, 17) [cytosol]. Transport of 1-Eicosatrienoylglycerophosphocholine (Delta 11, 14, 17), Vescicular, no gene assigned. PMID 10856719. vescicular transport of phospholipids into the cell
- H2O [cytosol] + ATP [cytosol] + 1-Heptadecanoylglycerophosphocholine [cytosol] -> H+ [cytosol] + ADP [cytosol] + Orthophosphate [cytosol] + 1-Heptadecanoylglycerophosphocholine [extracellular space]. Transport of 1-Heptadecanoylglycerophosphocholine (EC 3.6.3.44, 3.6.3.1), encoded by ABCB4 or ABCA1 or ATP8B1 or ATP8B2 or ATP10A. PMID 9070263, 11355874, 25947375.
- 1-Heptadecanoylglycerophosphocholine [extracellular space] -> 1-Heptadecanoylglycerophosphocholine [cytosol]. Transport of 1-Heptadecanoylglycerophosphocholine, Vescicular, no gene assigned. PMID 10856719. vescicular transport of phospholipids into the cell
- H2O [cytosol] + ATP [cytosol] + 1-Linoleoylglycerophosphocholine (Delta 9,12) [cytosol] -> H+ [cytosol] + ADP [cytosol] + Orthophosphate [cytosol] + 1-Linoleoylglycerophosphocholine (Delta 9,12) [extracellular space]. Transport of 1-Linoleoylglycerophosphocholine (Delta 9, 12) (EC 3.6.3.44, 3.6.3.1), encoded by ABCB4 or ABCA1 or ATP8B1 or ATP8B2 or ATP10A. PMID 9070263, 11355874, 25947375.
- 1-Linoleoylglycerophosphocholine (Delta 9,12) [extracellular space] -> 1-Linoleoylglycerophosphocholine (Delta 9,12) [cytosol]. Transport of 1-Linoleoylglycerophosphocholine (Delta 9, 12), Vescicular (EC 3.6.3.44, 3.6.3.1), no gene assigned. PMID 10856719. vescicular transport of phospholipids into the cell
- H2O [cytosol] + ATP [cytosol] + 1-Myristoylglycerophosphocholine [cytosol] -> H+ [cytosol] + ADP [cytosol] + Orthophosphate [cytosol] + 1-Myristoylglycerophosphocholine [extracellular space]. Transport of 1-Myristoylglycerophosphocholine (EC 3.6.3.44, 3.6.3.1), encoded by ABCB4 or ABCA1 or ATP8B1 or ATP8B2 or ATP10A. PMID 9070263, 11355874, 25947375.
- 1-Myristoylglycerophosphocholine [extracellular space] -> 1-Myristoylglycerophosphocholine [cytosol]. Transport of 1-Myristoylglycerophosphocholine, Vescicular, no gene assigned. PMID 10856719. vescicular transport of phospholipids into the cell
- H2O [cytosol] + ATP [cytosol] + 1-Pentadecanoylglycerophosphocholine, Sn1-Lpc (15:0) [cytosol] -> H+ [cytosol] + ADP [cytosol] + Orthophosphate [cytosol] + 1-Pentadecanoylglycerophosphocholine, Sn1-Lpc (15:0) [extracellular space]. Transport of 1-Pentadecanoylglycerophosphocholine, Sn1-Lpc (15:0) (EC 3.6.3.44, 3.6.3.1), encoded by ABCB4 or ABCA1 or ATP8B1 or ATP8B2 or ATP10A. PMID 9070263, 11355874, 25947375.
- 1-Pentadecanoylglycerophosphocholine, Sn1-Lpc (15:0) [extracellular space] -> 1-Pentadecanoylglycerophosphocholine, Sn1-Lpc (15:0) [cytosol]. Transport of 1-Pentadecanoylglycerophosphocholine, Sn1-Lpc (15:0), Vescicular, no gene assigned. PMID 10856719. vescicular transport of phospholipids into the cell
- H2O [cytosol] + ATP [cytosol] + 1-Octadeca-Trienoylglycerophosphocholine, Sn1-Lpc (18:3, Delta 9, 12, 15) [cytosol] -> H+ [cytosol] + ADP [cytosol] + Orthophosphate [cytosol] + 1-Octadeca-Trienoylglycerophosphocholine, Sn1-Lpc (18:3, Delta 9, 12, 15) [extracellular space]. Transport of 1-Octadeca-Trienoylglycerophosphocholine, Sn1-Lpc (18:3, Delta 9, 12, 15) (EC 3.6.3.44, 3.6.3.1), encoded by ABCB4 or ABCA1 or ATP8B1 or ATP8B2 or ATP10A. PMID 9070263, 11355874, 25947375.
- 1-Octadeca-Trienoylglycerophosphocholine, Sn1-Lpc (18:3, Delta 9, 12, 15) [extracellular space] -> 1-Octadeca-Trienoylglycerophosphocholine, Sn1-Lpc (18:3, Delta 9, 12, 15) [cytosol]. Transport of 1-Octadeca-Trienoylglycerophosphocholine, Sn1-Lpc (18:3, Delta 9, 12, 15), Vescicular, no gene assigned. PMID 10856719. vescicular transport of phospholipids into the cell
- H2O [cytosol] + ATP [cytosol] + 1-Octadeca-Trienoylglycerophosphocholine, Sn1-Lpc (18:3, Delta 6, 9, 12) [cytosol] -> H+ [cytosol] + ADP [cytosol] + Orthophosphate [cytosol] + 1-Octadeca-Trienoylglycerophosphocholine, Sn1-Lpc (18:3, Delta 6, 9, 12) [extracellular space]. Transport of 1-Octadeca-Trienoylglycerophosphocholine, Sn1-Lpc (18:3, Delta 6, 9, 12) (EC 3.6.3.44, 3.6.3.1), encoded by ABCB4 or ABCA1 or ATP8B1 or ATP8B2 or ATP10A. PMID 9070263, 11355874, 25947375.
- 1-Octadeca-Trienoylglycerophosphocholine, Sn1-Lpc (18:3, Delta 6, 9, 12) [extracellular space] -> 1-Octadeca-Trienoylglycerophosphocholine, Sn1-Lpc (18:3, Delta 6, 9, 12) [cytosol]. Transport of 1-Octadeca-Trienoylglycerophosphocholine, Sn1-Lpc (18:3, Delta 6, 9, 12), Vescicular, no gene assigned. PMID 10856719. vescicular transport of phospholipids into the cell
- H2O [cytosol] + ATP [cytosol] + 1-Nonadecanoylglycerophosphocholine, Sn1-Lpc (19:0) [cytosol] -> H+ [cytosol] + ADP [cytosol] + Orthophosphate [cytosol] + 1-Nonadecanoylglycerophosphocholine, Sn1-Lpc (19:0) [extracellular space]. Transport of 1-NoNADecanoylglycerophosphocholine, Sn1-Lpc (19:0) (EC 3.6.3.44, 3.6.3.1), encoded by ABCB4 or ABCA1 or ATP8B1 or ATP8B2 or ATP10A. PMID 9070263, 11355874, 25947375.
- 1-Nonadecanoylglycerophosphocholine, Sn1-Lpc (19:0) [extracellular space] -> 1-Nonadecanoylglycerophosphocholine, Sn1-Lpc (19:0) [cytosol]. Transport of 1-NoNADecanoylglycerophosphocholine, Sn1-Lpc (19:0), Vescicular (EC 3.6.3.44, 3.6.3.1), no gene assigned. PMID 10856719. vescicular transport of phospholipids into the cell
- H2O [cytosol] + ATP [cytosol] + 1-Eicosenoylglycerophosphocholine (Delta 11) ,Sn1-Lpc (20:1) [cytosol] -> H+ [cytosol] + ADP [cytosol] + Orthophosphate [cytosol] + 1-Eicosenoylglycerophosphocholine (Delta 11) ,Sn1-Lpc (20:1) [extracellular space]. Transport of 1-Eicosenoylglycerophosphocholine (Delta 11) , Sn1-Lpc (20:1) (EC 3.6.3.44, 3.6.3.1), encoded by ABCB4 or ABCA1 or ATP8B1 or ATP8B2 or ATP10A. PMID 9070263, 11355874, 25947375.
- 1-Eicosenoylglycerophosphocholine (Delta 11) ,Sn1-Lpc (20:1) [extracellular space] -> 1-Eicosenoylglycerophosphocholine (Delta 11) ,Sn1-Lpc (20:1) [cytosol]. Transport of 1-Eicosenoylglycerophosphocholine (Delta 11) , Sn1-Lpc (20:1), Vescicular (EC 3.6.3.44, 3.6.3.1), no gene assigned. PMID 10856719. vescicular transport of phospholipids into the cell
- H2O [cytosol] + ATP [cytosol] + 1-Dihomo-Linolenoylglycerophosphocholine (20:3, Delta 8, 11, 14), Lysopc A C20:3 [cytosol] -> H+ [cytosol] + ADP [cytosol] + Orthophosphate [cytosol] + 1-Dihomo-Linolenoylglycerophosphocholine (20:3, Delta 8, 11, 14), Lysopc A C20:3 [extracellular space]. Transport of 1-Dihomo-Linolenoylglycerophosphocholine (20:3, Delta 8, 11, 14), Lysopc A C20:3 (EC 3.6.3.44, 3.6.3.1), encoded by ABCB4 or ABCA1 or ATP8B1 or ATP8B2 or ATP10A. PMID 9070263, 11355874, 25947375.
- 1-Dihomo-Linolenoylglycerophosphocholine (20:3, Delta 8, 11, 14), Lysopc A C20:3 [extracellular space] -> 1-Dihomo-Linolenoylglycerophosphocholine (20:3, Delta 8, 11, 14), Lysopc A C20:3 [cytosol]. Transport of 1-Dihomo-Linolenoylglycerophosphocholine (20:3, Delta 8, 11, 14), Lysopc A C20:3, Vescicular (EC 3.6.3.44, 3.6.3.1), no gene assigned. PMID 10856719. vescicular transport of phospholipids into the cell
- H2O [cytosol] + ATP [cytosol] + 1-Eicosatetraenoylglycerophosphocholine (Delta 8, 11, 14, 17), Sn1-Lpc (20:4) [cytosol] -> H+ [cytosol] + ADP [cytosol] + Orthophosphate [cytosol] + 1-Eicosatetraenoylglycerophosphocholine (Delta 8, 11, 14, 17), Sn1-Lpc (20:4) [extracellular space]. Transport of 1-Eicosatetraenoylglycerophosphocholine (Delta 8, 11, 14, 17), Sn1-Lpc (20:4) (EC 3.6.3.44, 3.6.3.1), encoded by ABCB4 or ABCA1 or ATP8B1 or ATP8B2 or ATP10A. PMID 9070263, 11355874, 25947375.
- 1-Eicosatetraenoylglycerophosphocholine (Delta 8, 11, 14, 17), Sn1-Lpc (20:4) [extracellular space] -> 1-Eicosatetraenoylglycerophosphocholine (Delta 8, 11, 14, 17), Sn1-Lpc (20:4) [cytosol]. Transport of 1-Eicosatetraenoylglycerophosphocholine (Delta 8, 11, 14, 17), Sn1-Lpc (20:4), Vescicular (EC 3.6.3.44, 3.6.3.1), no gene assigned. PMID 10856719. vescicular transport of phospholipids into the cell
- H2O [cytosol] + ATP [cytosol] + 1-Eicosapentenoylglycerophosphocholine (Delta 5, 8, 11, 14, 17), Sn1-Lpc (20:5) [cytosol] -> H+ [cytosol] + ADP [cytosol] + Orthophosphate [cytosol] + 1-Eicosapentenoylglycerophosphocholine (Delta 5, 8, 11, 14, 17), Sn1-Lpc (20:5) [extracellular space]. Transport of 1-Eicosapentenoylglycerophosphocholine (Delta 5, 8, 11, 14, 17), Sn1-Lpc (20:5) (EC 3.6.3.44, 3.6.3.1), encoded by ABCB4 or ABCA1 or ATP8B1 or ATP8B2 or ATP10A. PMID 9070263, 11355874, 25947375.
- 1-Eicosapentenoylglycerophosphocholine (Delta 5, 8, 11, 14, 17), Sn1-Lpc (20:5) [extracellular space] -> 1-Eicosapentenoylglycerophosphocholine (Delta 5, 8, 11, 14, 17), Sn1-Lpc (20:5) [cytosol]. Transport of 1-Eicosapentenoylglycerophosphocholine (Delta 5, 8, 11, 14, 17), Sn1-Lpc (20:5), Vescicular (EC 3.6.3.44, 3.6.3.1), no gene assigned. PMID 10856719. vescicular transport of phospholipids into the cell
- H2O [cytosol] + ATP [cytosol] + 1-Docosatetraenoylglycerophosphocholine (Delta 7, 10, 13, 16), Sn1-Lpc (22:4) [cytosol] -> H+ [cytosol] + ADP [cytosol] + Orthophosphate [cytosol] + 1-Docosatetraenoylglycerophosphocholine (Delta 7, 10, 13, 16), Sn1-Lpc (22:4) [extracellular space]. Transport of 1-Docosatetraenoylglycerophosphocholine (Delta 7, 10, 13, 16), Sn1-Lpc (22:4) (EC 3.6.3.44, 3.6.3.1), encoded by ABCB4 or ABCA1 or ATP8B1 or ATP8B2 or ATP10A. PMID 9070263, 11355874, 25947375.
- 1-Docosatetraenoylglycerophosphocholine (Delta 7, 10, 13, 16), Sn1-Lpc (22:4) [extracellular space] -> 1-Docosatetraenoylglycerophosphocholine (Delta 7, 10, 13, 16), Sn1-Lpc (22:4) [cytosol]. Transport of 1-Docosatetraenoylglycerophosphocholine (Delta 7, 10, 13, 16), Sn1-Lpc (22:4), Vescicular (EC 3.6.3.44, 3.6.3.1), no gene assigned. PMID 10856719. vescicular transport of phospholipids into the cell
- H2O [cytosol] + ATP [cytosol] + 1-Docosapentenoylglycerophosphocholine (Delta 7, 10, 13, 16, 19), Sn1-Lpc (22:5)-W3 [cytosol] -> H+ [cytosol] + ADP [cytosol] + Orthophosphate [cytosol] + 1-Docosapentenoylglycerophosphocholine (Delta 7, 10, 13, 16, 19), Sn1-Lpc (22:5)-W3 [extracellular space]. Transport of 1-Docosapentenoylglycerophosphocholine (Delta 7, 10, 13, 16, 19), Sn1-Lpc (22:5)-W3 (EC 3.6.3.44, 3.6.3.1), encoded by ABCB4 or ABCA1 or ATP8B1 or ATP8B2 or ATP10A. PMID 9070263, 11355874, 25947375.
- 1-Docosapentenoylglycerophosphocholine (Delta 7, 10, 13, 16, 19), Sn1-Lpc (22:5)-W3 [extracellular space] -> 1-Docosapentenoylglycerophosphocholine (Delta 7, 10, 13, 16, 19), Sn1-Lpc (22:5)-W3 [cytosol]. Transport of 1-Docosapentenoylglycerophosphocholine (Delta 7, 10, 13, 16, 19), Sn1-Lpc (22:5)-W3, Vescicular (EC 3.6.3.44, 3.6.3.1), no gene assigned. PMID 10856719. vescicular transport of phospholipids into the cell
- H2O [cytosol] + ATP [cytosol] + 1-Docosapentenoylglycerophosphocholine (Delta 4, 7, 10, 13, 16), Sn1-Lpc (22:5)-W6 [cytosol] -> H+ [cytosol] + ADP [cytosol] + Orthophosphate [cytosol] + 1-Docosapentenoylglycerophosphocholine (Delta 4, 7, 10, 13, 16), Sn1-Lpc (22:5)-W6 [extracellular space]. Transport of 1-Docosapentenoylglycerophosphocholine (Delta 4, 7, 10, 13, 16), Sn1-Lpc (22:5)-W6 (EC 3.6.3.44, 3.6.3.1), encoded by ABCB4 or ABCA1 or ATP8B1 or ATP8B2 or ATP10A. PMID 9070263, 11355874, 25947375.
- 1-Docosapentenoylglycerophosphocholine (Delta 4, 7, 10, 13, 16), Sn1-Lpc (22:5)-W6 [extracellular space] -> 1-Docosapentenoylglycerophosphocholine (Delta 4, 7, 10, 13, 16), Sn1-Lpc (22:5)-W6 [cytosol]. Transport of 1-Docosapentenoylglycerophosphocholine (Delta 4, 7, 10, 13, 16), Sn1-Lpc (22:5)-W6, Vescicular (EC 3.6.3.44, 3.6.3.1), no gene assigned. PMID 10856719. vescicular transport of phospholipids into the cell
- H2O [cytosol] + ATP [cytosol] + 1-Lignocericylglycerophosphocholine (24:0), Lysopc A C24 [cytosol] -> H+ [cytosol] + ADP [cytosol] + Orthophosphate [cytosol] + 1-Lignocericylglycerophosphocholine (24:0), Lysopc A C24 [extracellular space]. Transport of 1-Lignocericylglycerophosphocholine (24:0), Lysopc A C24 (EC 3.6.3.44, 3.6.3.1), encoded by ABCB4 or ABCA1 or ATP8B1 or ATP8B2 or ATP10A. PMID 9070263, 11355874, 25947375.
- 1-Lignocericylglycerophosphocholine (24:0), Lysopc A C24 [extracellular space] -> 1-Lignocericylglycerophosphocholine (24:0), Lysopc A C24 [cytosol]. Transport of 1-Lignocericylglycerophosphocholine (24:0), Lysopc A C24, Vescicular (EC 3.6.3.44, 3.6.3.1), no gene assigned. PMID 10856719. vescicular transport of phospholipids into the cell
- H2O [cytosol] + ATP [cytosol] + 1-Oleoylglycerophosphocholine (Delta 9) [cytosol] -> H+ [cytosol] + ADP [cytosol] + Orthophosphate [cytosol] + 1-Oleoylglycerophosphocholine (Delta 9) [extracellular space]. Transport of 1-Oleoylglycerophosphocholine (Delta 9) (EC 3.6.3.44, 3.6.3.1), encoded by ABCB4 or ABCA1 or ATP8B1 or ATP8B2 or ATP10A. PMID 9070263, 11355874, 25947375.
- 1-Oleoylglycerophosphocholine (Delta 9) [extracellular space] -> 1-Oleoylglycerophosphocholine (Delta 9) [cytosol]. Transport of 1-Oleoylglycerophosphocholine (Delta 9), Vescicular (EC 3.6.3.44, 3.6.3.1), no gene assigned. PMID 10856719. vescicular transport of phospholipids into the cell
- H2O [cytosol] + ATP [cytosol] + 1-Stearoylglycerophosphocholine [cytosol] -> H+ [cytosol] + ADP [cytosol] + Orthophosphate [cytosol] + 1-Stearoylglycerophosphocholine [extracellular space]. Transport of 1-Stearoylglycerophosphocholine (EC 3.6.3.44, 3.6.3.1), encoded by ABCB4 or ABCA1 or ATP8B1 or ATP8B2 or ATP10A. PMID 9070263, 11355874, 25947375.
- 1-Stearoylglycerophosphocholine [extracellular space] -> 1-Stearoylglycerophosphocholine [cytosol]. Transport of 1-Stearoylglycerophosphocholine, Vescicular (EC 3.6.3.44, 3.6.3.1), no gene assigned. PMID 10856719. vescicular transport of phospholipids into the cell
- H2O [cytosol] + ATP [cytosol] + 1-Didecanoylglycerophosphoethanolamine (C12:0 Pe) [cytosol] -> H+ [cytosol] + ADP [cytosol] + Orthophosphate [cytosol] + 1-Didecanoylglycerophosphoethanolamine (C12:0 Pe) [extracellular space]. Transport of 1-Didecanoylglycerophosphoethanolamine (C12:0 Pe) (EC 3.6.3.1), encoded by ATP11A or ATP11C. PMID 25947375.
- 1-Didecanoylglycerophosphoethanolamine (C12:0 Pe) [extracellular space] -> 1-Didecanoylglycerophosphoethanolamine (C12:0 Pe) [cytosol]. Transport of 1-Didecanoylglycerophosphoethanolamine (C12:0 Pe), Vescicular (EC 3.6.3.44, 3.6.3.1), no gene assigned. PMID 10856719. vescicular transport of phospholipids into the cell
- H2O [cytosol] + ATP [cytosol] + 1-Tridecanoylglycerophosphoethanolamine (C13:0 Pe) [cytosol] -> H+ [cytosol] + ADP [cytosol] + Orthophosphate [cytosol] + 1-Tridecanoylglycerophosphoethanolamine (C13:0 Pe) [extracellular space]. Transport of 1-Tridecanoylglycerophosphoethanolamine (C13:0 Pe) (EC 3.6.3.1), encoded by ATP11A or ATP11C. PMID 25947375.
- 1-Tridecanoylglycerophosphoethanolamine (C13:0 Pe) [extracellular space] -> 1-Tridecanoylglycerophosphoethanolamine (C13:0 Pe) [cytosol]. Transport of 1-Tridecanoylglycerophosphoethanolamine (C13:0 Pe), Vescicular (EC 3.6.3.44, 3.6.3.1), no gene assigned. PMID 10856719. vescicular transport of phospholipids into the cell
- H2O [cytosol] + ATP [cytosol] + 1-Myristoylglycerophosphoethanolamine (C14:0 Pe) [cytosol] -> H+ [cytosol] + ADP [cytosol] + Orthophosphate [cytosol] + 1-Myristoylglycerophosphoethanolamine (C14:0 Pe) [extracellular space]. Transport of 1-Myristoylglycerophosphoethanolamine (C14:0 Pe) (EC 3.6.3.1), encoded by ATP11A or ATP11C. PMID 25947375.
- 1-Myristoylglycerophosphoethanolamine (C14:0 Pe) [extracellular space] -> 1-Myristoylglycerophosphoethanolamine (C14:0 Pe) [cytosol]. Transport of 1-Myristoylglycerophosphoethanolamine (C14:0 Pe), Vescicular (EC 3.6.3.44, 3.6.3.1), no gene assigned. PMID 10856719. vescicular transport of phospholipids into the cell
- H2O [cytosol] + ATP [cytosol] + 1-Pentadecanoylglycerophosphoethanolamine (C15:0 Pe) [cytosol] -> H+ [cytosol] + ADP [cytosol] + Orthophosphate [cytosol] + 1-Pentadecanoylglycerophosphoethanolamine (C15:0 Pe) [extracellular space]. Transport of 1-Pentadecanoylglycerophosphoethanolamine (C15:0 Pe) (EC 3.6.3.1), encoded by ATP11A or ATP11C. PMID 25947375.
- 1-Pentadecanoylglycerophosphoethanolamine (C15:0 Pe) [extracellular space] -> 1-Pentadecanoylglycerophosphoethanolamine (C15:0 Pe) [cytosol]. Transport of 1-Pentadecanoylglycerophosphoethanolamine (C15:0 Pe), Vescicular (EC 3.6.3.44, 3.6.3.1), no gene assigned. PMID 10856719. vescicular transport of phospholipids into the cell
- H2O [cytosol] + ATP [cytosol] + 1-Hexadecenoylglycerophosphoethanolamine (C16:1 Pe, Delta 9) [cytosol] -> H+ [cytosol] + ADP [cytosol] + Orthophosphate [cytosol] + 1-Hexadecenoylglycerophosphoethanolamine (C16:1 Pe, Delta 9) [extracellular space]. Transport of 1-Hexadecenoylglycerophosphoethanolamine (C16:1 Pe, Delta 9) (EC 3.6.3.1), encoded by ATP11A or ATP11C. PMID 25947375.
- 1-Hexadecenoylglycerophosphoethanolamine (C16:1 Pe, Delta 9) [extracellular space] -> 1-Hexadecenoylglycerophosphoethanolamine (C16:1 Pe, Delta 9) [cytosol]. Transport of 1-Hexadecenoylglycerophosphoethanolamine (C16:1 Pe, Delta 9), Vescicular (EC 3.6.3.44, 3.6.3.1), no gene assigned. PMID 10856719. vescicular transport of phospholipids into the cell
- H2O [cytosol] + ATP [cytosol] + 1-Heptadecanoylglycerophosphoethanolamine (C17:0 Pe) [cytosol] -> H+ [cytosol] + ADP [cytosol] + Orthophosphate [cytosol] + 1-Heptadecanoylglycerophosphoethanolamine (C17:0 Pe) [extracellular space]. Transport of 1-Heptadecanoylglycerophosphoethanolamine (C17:0 Pe) (EC 3.6.3.1), encoded by ATP11A or ATP11C. PMID 25947375.
- 1-Heptadecanoylglycerophosphoethanolamine (C17:0 Pe) [extracellular space] -> 1-Heptadecanoylglycerophosphoethanolamine (C17:0 Pe) [cytosol]. Transport of 1-Heptadecanoylglycerophosphoethanolamine (C17:0 Pe), Vescicular (EC 3.6.3.44, 3.6.3.1), no gene assigned. PMID 10856719. vescicular transport of phospholipids into the cell
- H2O [cytosol] + ATP [cytosol] + 1-Eicosatrienoylglycerophosphoethanolamine (Delta 11, 14, 17), Lpe (20:3) [cytosol] -> H+ [cytosol] + ADP [cytosol] + Orthophosphate [cytosol] + 1-Eicosatrienoylglycerophosphoethanolamine (Delta 11, 14, 17), Lpe (20:3) [extracellular space]. 1-Eicosatrienoylglycerophosphoethanolamine (Delta 11, 14, 17), Lpe (20:3) (EC 3.6.3.1), encoded by ATP11A or ATP11C. PMID 25947375.
- 1-Eicosatrienoylglycerophosphoethanolamine (Delta 11, 14, 17), Lpe (20:3) [extracellular space] -> 1-Eicosatrienoylglycerophosphoethanolamine (Delta 11, 14, 17), Lpe (20:3) [cytosol]. 1-Eicosatrienoylglycerophosphoethanolamine (Delta 11, 14, 17), Lpe (20:3), Vescicular (EC 3.6.3.44, 3.6.3.1), no gene assigned. PMID 10856719. vescicular transport of phospholipids into the cell
- H2O [cytosol] + ATP [cytosol] + 1-Docosahexenoylglyceroethanolamine (Delta 4, 7, 10, 13, 16, 19), Lpe (22:6) [cytosol] -> H+ [cytosol] + ADP [cytosol] + Orthophosphate [cytosol] + 1-Docosahexenoylglyceroethanolamine (Delta 4, 7, 10, 13, 16, 19), Lpe (22:6) [extracellular space]. Transport of 1-Docosahexenoylglyceroethanolamine (Delta 4, 7, 10, 13, 16, 19), Lpe (22:6) (EC 3.6.3.1), encoded by ATP11A or ATP11C. PMID 25947375.
- 1-Docosahexenoylglyceroethanolamine (Delta 4, 7, 10, 13, 16, 19), Lpe (22:6) [extracellular space] -> 1-Docosahexenoylglyceroethanolamine (Delta 4, 7, 10, 13, 16, 19), Lpe (22:6) [cytosol]. Transport of 1-Docosahexenoylglyceroethanolamine (Delta 4, 7, 10, 13, 16, 19), Lpe (22:6), Vescicular (EC 3.6.3.44, 3.6.3.1), no gene assigned. PMID 10856719. vescicular transport of phospholipids into the cell
- H2O [cytosol] + ATP [cytosol] + 2-Linoleoylglycerophosphoethanolamine [cytosol] -> H+ [cytosol] + ADP [cytosol] + Orthophosphate [cytosol] + 2-Linoleoylglycerophosphoethanolamine [extracellular space]. Transport of 2-Linoleoylglycerophosphoethanolamine (EC 3.6.3.1), encoded by ATP11A or ATP11C. PMID 25947375.
- 2-Linoleoylglycerophosphoethanolamine [extracellular space] -> 2-Linoleoylglycerophosphoethanolamine [cytosol]. Transport of 2-Linoleoylglycerophosphoethanolamine, Vescicular (EC 3.6.3.44, 3.6.3.1), no gene assigned. PMID 10856719. vescicular transport of phospholipids into the cell
- H2O [cytosol] + ATP [cytosol] + 1-Arachidonoyl-Sn-Glycero-3-Phosphoethanolamine [cytosol] -> H+ [cytosol] + ADP [cytosol] + Orthophosphate [cytosol] + 1-Arachidonoyl-Sn-Glycero-3-Phosphoethanolamine [extracellular space]. Transport of 1-Arachidonoyl-Sn-Glycero-3-Phosphoethanolamine (EC 3.6.3.1), encoded by ATP11A or ATP11C. PMID 25947375.
- 1-Arachidonoyl-Sn-Glycero-3-Phosphoethanolamine [extracellular space] -> 1-Arachidonoyl-Sn-Glycero-3-Phosphoethanolamine [cytosol]. Transport of 1-Arachidonoyl-Sn-Glycero-3-Phosphoethanolamine, Vescicular (EC 3.6.3.44, 3.6.3.1), no gene assigned. PMID 10856719. vescicular transport of phospholipids into the cell
- H2O [cytosol] + ATP [cytosol] + 1-Dihomo-Linolenoylglycerophosphoethanolamine (20:3, Delta 8, 11, 14) [cytosol] -> H+ [cytosol] + ADP [cytosol] + Orthophosphate [cytosol] + 1-Dihomo-Linolenoylglycerophosphoethanolamine (20:3, Delta 8, 11, 14) [extracellular space]. Transport of 1-Dihomo-Linolenoylglycerophosphoethanolamine (20:3, Delta 8, 11, 14) (EC 3.6.3.1), encoded by ATP11A or ATP11C. PMID 25947375.
- 1-Dihomo-Linolenoylglycerophosphoethanolamine (20:3, Delta 8, 11, 14) [extracellular space] -> 1-Dihomo-Linolenoylglycerophosphoethanolamine (20:3, Delta 8, 11, 14) [cytosol]. Transport of 1-Dihomo-Linolenoylglycerophosphoethanolamine (20:3, Delta 8, 11, 14), Vescicular (EC 3.6.3.44, 3.6.3.1), no gene assigned. PMID 10856719. vescicular transport of phospholipids into the cell
- H2O [cytosol] + ATP [cytosol] + 1-Linoleoylglycerophosphoethanolamine (Delta 9,12) [cytosol] -> H+ [cytosol] + ADP [cytosol] + Orthophosphate [cytosol] + 1-Linoleoylglycerophosphoethanolamine (Delta 9,12) [extracellular space]. Transport of 1-Linoleoylglycerophosphoethanolamine (Delta 9, 12) (EC 3.6.3.1), encoded by ATP11A or ATP11C. PMID 25947375.
- 1-Linoleoylglycerophosphoethanolamine (Delta 9,12) [extracellular space] -> 1-Linoleoylglycerophosphoethanolamine (Delta 9,12) [cytosol]. Transport of 1-Linoleoylglycerophosphoethanolamine (Delta 9, 12), Vescicular (EC 3.6.3.44, 3.6.3.1), no gene assigned. PMID 10856719. vescicular transport of phospholipids into the cell
- H2O [cytosol] + ATP [cytosol] + 1-Palmitoylglycerophosphoethanolamine [cytosol] -> H+ [cytosol] + ADP [cytosol] + Orthophosphate [cytosol] + 1-Palmitoylglycerophosphoethanolamine [extracellular space]. Transport of 1-Palmitoylglycerophosphoethanolamine (EC 3.6.3.1), encoded by ATP11A or ATP11C. PMID 25947375.
- 1-Palmitoylglycerophosphoethanolamine [extracellular space] -> 1-Palmitoylglycerophosphoethanolamine [cytosol]. Transport of 1-Palmitoylglycerophosphoethanolamine, Vescicular (EC 3.6.3.1), no gene assigned. PMID 10856719. vescicular transport of phospholipids into the cell
- H2O [cytosol] + ATP [cytosol] + 1-Oleoylglycerophosphoethanolamine (Delta 9) [cytosol] -> H+ [cytosol] + ADP [cytosol] + Orthophosphate [cytosol] + 1-Oleoylglycerophosphoethanolamine (Delta 9) [extracellular space]. Transport of 1-Oleoylglycerophosphoethanolamine (Delta 9) (EC 3.6.3.1), encoded by ATP11A or ATP11C. PMID 25947375.
- 1-Oleoylglycerophosphoethanolamine (Delta 9) [extracellular space] -> 1-Oleoylglycerophosphoethanolamine (Delta 9) [cytosol]. Transport of 1-Oleoylglycerophosphoethanolamine (Delta 9), Vescicular (EC 3.6.3.1), no gene assigned. PMID 10856719. vescicular transport of phospholipids into the cell
- H2O [cytosol] + ATP [cytosol] + 1-Palmitoylglycerophosphocholine [cytosol] -> H+ [cytosol] + ADP [cytosol] + Orthophosphate [cytosol] + 1-Palmitoylglycerophosphocholine [extracellular space]. Transport of 1-Palmitoylglycerophosphocholine (EC 3.6.3.44, 3.6.3.1), encoded by ABCB4 or ABCA1 or ATP8B1 or ATP8B2 or ATP10A. PMID 9070263, 11355874, 25947375.
- 1-Palmitoylglycerophosphocholine [extracellular space] -> 1-Palmitoylglycerophosphocholine [cytosol]. Transport of 1-Palmitoylglycerophosphocholine, Vescicular (EC 3.6.3.44, 3.6.3.1), no gene assigned. PMID 10856719. vescicular transport of phospholipids into the cell
- H2O [cytosol] + ATP [cytosol] + 1-Stearoylglycerophosphoethanolamine [cytosol] -> H+ [cytosol] + ADP [cytosol] + Orthophosphate [cytosol] + 1-Stearoylglycerophosphoethanolamine [extracellular space]. Transport of 1-Stearoylglycerophosphoethanolamine (EC 3.6.3.1), encoded by ATP11A or ATP11C. PMID 25947375.
- 1-Stearoylglycerophosphoethanolamine [extracellular space] -> 1-Stearoylglycerophosphoethanolamine [cytosol]. Transport of 1-Stearoylglycerophosphoethanolamine, Vescicular (EC 3.6.3.1), no gene assigned. PMID 10856719. vescicular transport of phospholipids into the cell
- Methylammonium [cytosol] <-> Methylammonium [extracellular space]. Facilitated Diffusion via Aquaporin into Extracellular Space (EC 3.6.3.44), encoded by AQP8. PMID 15948717. AQP8 is permeable to ammonium analogues (formamide and methylammonium)
- H+ [cytosol] + Methylammonium [extracellular space] <-> H+ [extracellular space] + Methylammonium [cytosol]. Transport via Proton Antiport (Ammonium Transporter Rh Type C Or Type B) into Extracellular Space, encoded by RHBG or RHCG. probably same transporters as NH4+
- H2O [cytosol] + ATP [cytosol] + Coproporphyrin I [cytosol] -> H+ [cytosol] + ADP [cytosol] + Orthophosphate [cytosol] + Coproporphyrin I [extracellular space]. Transport by Atb Binding Cassette Transporter ABCc2 into Extracellular Space (EC 3.6.3.44), encoded by ABCC2. PMID 19656454. evidence in hepatocytes (canalicular membrane), excretion into bile (same carrier for coproporphyrin I and III but with higher affinity for coproporphyrin I)
- Bicarbonate [cytosol] + Coproporphyrin I [extracellular space] -> Bicarbonate [extracellular space] + Coproporphyrin I [cytosol]. Transport by OATP1B Carriers into Extracellular Space, encoded by SLCO1B1 or SLCO1B3. PMID 26383540. in hepatocytes, uptake only
- Coproporphyrin I [cytosol] -> Coproporphyrin I [extracellular space]. Passive Diffusion into Extracellular Space, no gene assigned. PMID 5080415. evidence in hepatocytes (basolateral membrane), passive excretion into urine of the fraction that is not excreted into bile
- Bicarbonate [cytosol] + Coproporphyrin Iii [extracellular space] -> Bicarbonate [extracellular space] + Coproporphyrin Iii [cytosol]. Transport by OATP1B Carriers into Extracellular Space (EC 3.6.3.44), encoded by SLCO1B1 or SLCO1B3 or SLCO2B1. PMID 26383540. evidence in hepatocytes, uptake only
- H2O [cytosol] + ATP [cytosol] + Coproporphyrin Iii [cytosol] -> H+ [cytosol] + ADP [cytosol] + Orthophosphate [cytosol] + Coproporphyrin Iii [extracellular space]. Transport by Atb Binding Cassette Transporter ABCc2 into Extracellular Space, encoded by ABCC2 or ABCB6. PMID 19656454, 25573285. evidence in hepatocytes (canalicular membrane), excretion into bile (same carrier for coproporphyrin I and III but with higher affinity for coproporphyrin I). Evidence in gastric cells
- Coproporphyrin Iii [cytosol] -> Coproporphyrin Iii [extracellular space]. Passive Diffusion into Extracellular Space, no gene assigned. PMID 5080415. evidence in hepatocytes (basolateral membrane), passive excretion into urine of the fraction that is not excreted into bile
- Sodium [extracellular space] + Trans-Hexadec-2-Enoyl Carnitine [extracellular space] -> Sodium [cytosol] + Trans-Hexadec-2-Enoyl Carnitine [cytosol]. Uptake via Octn2 Transporter into Extracellular Space, encoded by SLC22A5 or SLC1A5. PMID 9685390, 11306651. evidenced for carnitine and acetyl carnitine. evidenced in mouse colon, for carnitine, propionylcarnitine and acetylcarnitine
- Trans-Hexadec-2-Enoyl Carnitine [cytosol] <-> Trans-Hexadec-2-Enoyl Carnitine [extracellular space]. Passive Diffusion into Extracellular Space, no gene assigned. PMID 26037250. possible for acylcarnitine in various tissues
- Guanidine [cytosol] <-> Guanidine [extracellular space]. HMR 9581, encoded by SLC22A3 or SLC22A1.
- H+ [extracellular space] + Guanidine [extracellular space] -> H+ [cytosol] + Guanidine [cytosol]. HMR 9582, encoded by SLC47A1 or SLC47A2.
- Metformin [cytosol] <-> Metformin [extracellular space]. HMR 9583, encoded by SLC22A2 or SLC22A1.
- H+ [extracellular space] + Metformin [extracellular space] -> H+ [cytosol] + Metformin [cytosol]. HMR 9584, encoded by SLC47A1 or SLC47A2.
- Sodium [extracellular space] + Serotonin [extracellular space] -> Sodium [cytosol] + Serotonin [cytosol]. HMR 9612, no gene assigned.

Subsystem: Transport, extracellular